A KEGG organism pathway
Organism: Auxenochlorella protothecoides (Eukaryotes > Plants > Green algae > Trebouxiophyceae)
Projected from a reference pathway through KEGG orthologs, so not all of it need apply to this organism.

[Reaction sequence 1]
1) CO2 + D-Ribulose 1,5-bisphosphate <=> 3-Phospho-D-glycerate. D-Ribulose 1,5-bisphosphate + CO2 + H2O <=> 2 3-Phospho-D-glycerate (R00024, EC 4.1.1.39). Catalysed by ribulose-bisphosphate carboxylase large chain: rbcL (CP73_p049); ribulose-bisphosphate carboxylase small chain: F751_5580.
2) 3-Phospho-D-glycerate <=> 3-Phospho-D-glyceroyl phosphate. ATP + 3-Phospho-D-glycerate <=> ADP + 3-Phospho-D-glyceroyl phosphate (R01512, EC 2.7.2.3). Catalysed by phosphoglycerate kinase: F751_4355, F751_6807.
3) 3-Phospho-D-glyceroyl phosphate <=> D-Glyceraldehyde 3-phosphate. D-Glyceraldehyde 3-phosphate + Orthophosphate + NAD+ <=> 3-Phospho-D-glyceroyl phosphate + NADH + H+ (R01061, EC 1.2.1.12). Catalysed by glyceraldehyde 3-phosphate dehydrogenase (phosphorylating): F751_3351. Alternatively: D-Glyceraldehyde 3-phosphate + Orthophosphate + NADP+ <=> 3-Phospho-D-glyceroyl phosphate + NADPH + H+ (R01063, EC 1.2.1.13). Catalysed by glyceraldehyde-3-phosphate dehydrogenase (NADP+) (phosphorylating): F751_4740.
4) D-Glyceraldehyde 3-phosphate <=> Glycerone phosphate (R01015, EC 5.3.1.1). Catalysed by triosephosphate isomerase (TIM): F751_2513.
5) D-Glyceraldehyde 3-phosphate + Glycerone phosphate <=> D-Fructose 1,6-bisphosphate. D-Fructose 1,6-bisphosphate <=> Glycerone phosphate + D-Glyceraldehyde 3-phosphate (R01068, EC 4.1.2.13). Catalysed by fructose-bisphosphate aldolase, class I: F751_5518, F751_6011.
6) D-Fructose 1,6-bisphosphate <=> D-Fructose 6-phosphate. D-Fructose 1,6-bisphosphate + H2O <=> D-Fructose 6-phosphate + Orthophosphate (R00762, EC 3.1.3.11). Catalysed by fructose-1,6-bisphosphatase I: F751_1211, F751_3979.
7) D-Fructose 6-phosphate + D-Glyceraldehyde 3-phosphate <=> D-Erythrose 4-phosphate + D-Xylulose 5-phosphate (R01067, EC 2.2.1.1). Catalysed by transketolase: F751_2900.
8) D-Erythrose 4-phosphate + Glycerone phosphate <=> Sedoheptulose 1,7-bisphosphate. Sedoheptulose 1,7-bisphosphate <=> Glycerone phosphate + D-Erythrose 4-phosphate (R01829, EC 4.1.2.13). Catalysed by fructose-bisphosphate aldolase, class I: F751_5518, F751_6011.
9) From the product of step 7: D-Erythrose 4-phosphate + D-Fructose 6-phosphate <=> Sedoheptulose 7-phosphate + D-Glyceraldehyde 3-phosphate. Sedoheptulose 7-phosphate + D-Glyceraldehyde 3-phosphate <=> D-Erythrose 4-phosphate + D-Fructose 6-phosphate (R08575, EC 2.2.1.2). Catalysed by transaldolase: F751_5003.
10) From the product of step 8: Sedoheptulose 1,7-bisphosphate <=> Sedoheptulose 7-phosphate. Sedoheptulose 1,7-bisphosphate + H2O <=> Sedoheptulose 7-phosphate + Orthophosphate (R01845, EC 3.1.3.37). Catalysed by sedoheptulose-bisphosphatase: F751_4865, F751_6583.
11) Sedoheptulose 7-phosphate + D-Glyceraldehyde 3-phosphate <=> D-Ribose 5-phosphate + D-Xylulose 5-phosphate (R01641, EC 2.2.1.1). Catalysed by transketolase: F751_2900.
12) D-Ribose 5-phosphate <=> D-Ribulose 5-phosphate (R01056, EC 5.3.1.6). Catalysed by ribose 5-phosphate isomerase A: F751_4365.
13) From the product of step 11: D-Xylulose 5-phosphate <=> D-Ribulose 5-phosphate. D-Ribulose 5-phosphate <=> D-Xylulose 5-phosphate (R01529, EC 5.1.3.1). Catalysed by ribulose-phosphate 3-epimerase: F751_1621, F751_3355.
14) D-Ribulose 5-phosphate <=> D-Ribulose 1,5-bisphosphate. ATP + D-Ribulose 5-phosphate <=> ADP + D-Ribulose 1,5-bisphosphate (R01523, EC 2.7.1.19). Catalysed by phosphoribulokinase: F751_0743.

[Reaction sequence 2]
1) beta-D-Glucose 6-phosphate <=> D-Glucono-1,5-lactone 6-phosphate. beta-D-Glucose 6-phosphate + NADP+ <=> D-Glucono-1,5-lactone 6-phosphate + NADPH + H+ (R02736, EC 1.1.1.363, 1.1.1.49). Catalysed by glucose-6-phosphate 1-dehydrogenase: F751_2101, F751_3812. Alternatively: beta-D-Glucose 6-phosphate + NAD+ <=> D-Glucono-1,5-lactone 6-phosphate + NADH + H+ (R10907, EC 1.1.1.363). Catalysed by glucose-6-phosphate 1-dehydrogenase: F751_2101, F751_3812.
2) D-Glucono-1,5-lactone 6-phosphate <=> 6-Phospho-D-gluconate. D-Glucono-1,5-lactone 6-phosphate + H2O <=> 6-Phospho-D-gluconate (R02035, EC 3.1.1.31). Catalysed by 6-phosphogluconolactonase: F751_5159.
3) 6-Phospho-D-gluconate <=> D-Ribulose 5-phosphate. 6-Phospho-D-gluconate + NADP+ <=> D-Ribulose 5-phosphate + CO2 + NADPH + H+ (R01528, EC 1.1.1.44). Catalysed by 6-phosphogluconate dehydrogenase: F751_1320. Alternatively: 6-Phospho-D-gluconate + NAD+ <=> D-Ribulose 5-phosphate + CO2 + NADH + H+ (R10221, EC 1.1.1.343). Catalysed by 6-phosphogluconate dehydrogenase: F751_1320.
4) D-Ribulose 5-phosphate <=> D-Xylulose 5-phosphate. Reaction R01529 (F751_1621, F751_3355), as in step 13 of reaction sequence 1.
5) From the product of step 3: D-Ribulose 5-phosphate <=> D-Ribose 5-phosphate. Reaction R01056 (F751_4365), as in step 12 of reaction sequence 1.
6) D-Ribose 5-phosphate + D-Xylulose 5-phosphate <=> Sedoheptulose 7-phosphate + D-Glyceraldehyde 3-phosphate. Reaction R01641 (F751_2900), as in step 11 of reaction sequence 1.
7) Sedoheptulose 7-phosphate + D-Glyceraldehyde 3-phosphate <=> D-Erythrose 4-phosphate + D-Fructose 6-phosphate. Reaction R08575 (F751_5003), as in step 9 of reaction sequence 1.
8) D-Erythrose 4-phosphate + D-Xylulose 5-phosphate <=> D-Fructose 6-phosphate + D-Glyceraldehyde 3-phosphate. Reaction R01067 (F751_2900), as in step 7 of reaction sequence 1.
9) D-Fructose 6-phosphate <=> alpha-D-Glucose 6-phosphate. alpha-D-Glucose 6-phosphate <=> D-Fructose 6-phosphate (R13199, EC 5.3.1.9). Catalysed by glucose-6-phosphate isomerase: F751_2229, F751_2400.
10) alpha-D-Glucose 6-phosphate <=> beta-D-Glucose 6-phosphate (R02739, EC 5.1.3.15, 5.3.1.9). Catalysed by glucose-6-phosphate 1-epimerase: F751_3773, F751_5077, F751_6636; glucose-6-phosphate isomerase: F751_2229, F751_2400.

[Reaction sequence 3]
1) Phosphoenolpyruvate + CO2 <=> Oxaloacetate. Orthophosphate + Oxaloacetate <=> H2O + Phosphoenolpyruvate + CO2 (R00345, EC 4.1.1.31). Catalysed by phosphoenolpyruvate carboxylase: F751_5321.
2) Oxaloacetate <=> (S)-Malate. (S)-Malate + NAD+ <=> Oxaloacetate + NADH + H+ (R00342, EC 1.1.1.37). Catalysed by malate dehydrogenase: F751_0245; malate dehydrogenase: F751_1044, F751_2417, F751_6612.

[Reaction sequence 4 (genes listed for only part of it)]
1) Phosphoenolpyruvate <=> Oxaloacetate. Reaction R00345 (F751_5321), as in step 1 of reaction sequence 3.
2) Oxaloacetate <=> L-Aspartate. L-Aspartate + 2-Oxoglutarate <=> Oxaloacetate + L-Glutamate (R00355, EC 2.6.1.1). Catalysed by aspartate aminotransferase, cytoplasmic: F751_0301.
3) L-Aspartate <=> Oxaloacetate. Reaction R00355 (F751_0301), as in step 2 of reaction sequence 4.
4) Oxaloacetate <=> (S)-Malate. Reaction R00342 (F751_0245, F751_1044, F751_2417, F751_6612), as in step 2 of reaction sequence 3.
5) (S)-Malate <=> Pyruvate. Reaction R00214. No gene is listed for this step.
6) Pyruvate <=> L-Alanine. L-Alanine + 2-Oxoglutarate <=> Pyruvate + L-Glutamate (R00258, EC 2.6.1.2). Catalysed by glutamate--glyoxylate aminotransferase: F751_3918.
7) L-Alanine <=> Pyruvate. Reaction R00258 (F751_3918), as in step 6 of reaction sequence 4.
8) Pyruvate <=> Phosphoenolpyruvate. Reaction R00206. No gene is listed for this step.

[Reaction sequence 5 (genes listed for only part of it)]
1) Sulfate <=> Adenylyl sulfate. ATP + Sulfate <=> Diphosphate + Adenylyl sulfate (R00529, EC 2.7.7.4). Catalysed by sulfate adenylyltransferase: F751_6774.
2) Adenylyl sulfate <=> 3'-Phosphoadenylyl sulfate. ATP + Adenylyl sulfate <=> ADP + 3'-Phosphoadenylyl sulfate (R00509, EC 2.7.1.25). Catalysed by adenylylsulfate kinase: F751_4108.
3) 3'-Phosphoadenylyl sulfate <=> Sulfite. Reaction R02021. No gene is listed for this step.
4) Sulfite <=> Hydrogen sulfide. Hydrogen sulfide + 3 NADP+ + 3 H2O <=> Sulfite + 3 NADPH + 3 H+ (R00858, EC 1.8.1.2). Catalysed by sulfite reductase (NADPH) flavoprotein alpha-component: F751_6820. Alternatively: Hydrogen sulfide + 6 Oxidized ferredoxin + 3 H2O <=> Sulfite + 6 Reduced ferredoxin + 6 H+ (R00859, EC 1.8.7.1). Catalysed by sulfite reductase (ferredoxin): F751_2769.

[Further reactions]
* Acetyl-CoA <=> Malonyl-CoA. ATP + Acetyl-CoA + HCO3- <=> ADP + Orthophosphate + Malonyl-CoA (R00742, EC 6.4.1.2). Catalysed by acetyl-CoA carboxylase, biotin carboxylase subunit: F751_4440; acetyl-CoA carboxylase carboxyl transferase subunit beta: accD (CP73_p059); acetyl-CoA carboxylase biotin carboxyl carrier protein: F751_3636; acetyl-CoA carboxylase / biotin carboxylase 1: F751_4884.
* Propanoyl-CoA <=> (S)-Methylmalonyl-CoA. ATP + Propanoyl-CoA + HCO3- <=> ADP + Orthophosphate + (S)-Methylmalonyl-CoA (R01859, EC 6.4.1.3). Catalysed by propionyl-CoA carboxylase alpha subunit: F751_3701; propionyl-CoA carboxylase beta subunit: F751_5746.
* (S)-Methylmalonyl-CoA <=> (R)-Methylmalonyl-CoA. (R)-Methylmalonyl-CoA <=> (S)-Methylmalonyl-CoA (R02765, EC 5.1.99.1). Catalysed by methylmalonyl-CoA/ethylmalonyl-CoA epimerase: F751_5988.
* (R)-Methylmalonyl-CoA <=> Succinyl-CoA (R00833, EC 5.4.99.2). Catalysed by methylmalonyl-CoA mutase: F751_2780.
* Succinate <=> Fumarate. Quinone + Succinate <=> Hydroquinone + Fumarate (R02164, EC 1.3.5.1). Catalysed by succinate dehydrogenase (ubiquinone) flavoprotein subunit: F751_1347; succinate dehydrogenase (ubiquinone) iron-sulfur subunit: F751_4319, F751_4320; succinate dehydrogenase (ubiquinone) cytochrome b560 subunit: F751_6400; succinate dehydrogenase (ubiquinone) membrane anchor subunit: F751_3513.
* Fumarate <=> (S)-Malate. (S)-Malate <=> Fumarate + H2O (R01082, EC 4.2.1.2). Catalysed by fumarate hydratase, class II: F751_6852.
* Succinate semialdehyde <=> 4-Hydroxybutanoic acid. 4-Hydroxybutanoic acid + NADP+ <=> Succinate semialdehyde + H+ + NADPH (R09281, EC 1.1.1.-). Catalysed by glyoxylate/succinic semialdehyde reductase: F751_5526.
* Acetoacetyl-CoA <=> Acetyl-CoA. 2 Acetyl-CoA <=> CoA + Acetoacetyl-CoA (R00238, EC 2.3.1.9). Catalysed by acetyl-CoA C-acetyltransferase: F751_0289.
* 2-Oxoglutarate <=> Isocitrate. Isocitrate + NADP+ <=> 2-Oxoglutarate + CO2 + NADPH + H+ (R00267, EC 1.1.1.42). Catalysed by isocitrate dehydrogenase: F751_4598.
* Isocitrate <=> cis-Aconitate. Isocitrate <=> cis-Aconitate + H2O (R01900, EC 4.2.1.3). Catalysed by aconitate hydratase: F751_6354.
* cis-Aconitate <=> Citrate. Citrate <=> cis-Aconitate + H2O (R01325, EC 4.2.1.3). Catalysed by aconitate hydratase: F751_6354.
* Citrate <=> Acetyl-CoA. ATP + Citrate + CoA <=> ADP + Orthophosphate + Acetyl-CoA + Oxaloacetate (R00352, EC 2.3.3.8). Catalysed by ATP citrate (pro-S)-lyase: F751_3241, F751_4870.
* (2S)-Ethylmalonyl-CoA <=> (2R)-Ethylmalonyl-CoA (R09979, EC 5.1.99.1). Catalysed by methylmalonyl-CoA/ethylmalonyl-CoA epimerase: F751_5988.
* Oxaloacetate + Acetyl-CoA <=> Citrate. Citrate + CoA <=> Acetyl-CoA + H2O + Oxaloacetate (R00351, EC 2.3.3.1). Catalysed by citrate synthase: F751_0619, F751_4422.
* Isocitrate <=> Oxalosuccinate. Isocitrate + NADP+ <=> Oxalosuccinate + NADPH + H+ (R01899, EC 1.1.1.42). Catalysed by isocitrate dehydrogenase: F751_4598.
* Oxalosuccinate <=> 2-Oxoglutarate. Oxalosuccinate <=> 2-Oxoglutarate + CO2 (R00268, EC 1.1.1.42). Catalysed by isocitrate dehydrogenase: F751_4598.
* 2-Oxoglutarate <=> L-Glutamate. L-Glutamate + NADP+ + H2O <=> 2-Oxoglutarate + Ammonia + NADPH + H+ (R00248, EC 1.4.1.3). Catalysed by glutamate dehydrogenase (NAD(P)+): F751_5080.
* L-2-Aminoadipate <=> 2-Oxoadipate. L-2-Aminoadipate + 2-Oxoglutarate <=> 2-Oxoadipate + L-Glutamate (R01939, EC 2.6.1.39). Catalysed by kynurenine/2-aminoadipate aminotransferase: F751_0981.
* Glycine <=> L-Serine. 5,10-Methylenetetrahydrofolate + Glycine + H2O <=> Tetrahydrofolate + L-Serine (R00945, EC 2.1.2.1). Catalysed by glycine hydroxymethyltransferase: F751_1892, F751_4739, F751_5333.
* L-Serine <=> Hydroxypyruvate. L-Serine + Glyoxylate <=> Hydroxypyruvate + Glycine (R00588, EC 2.6.1.45). Catalysed by alanine-glyoxylate transaminase / serine-glyoxylate transaminase / serine-pyruvate transaminase: F751_0692, F751_4754.
* Hydroxypyruvate <=> D-Glycerate. D-Glycerate + NAD+ <=> Hydroxypyruvate + NADH + H+ (R01388, EC 1.1.1.29). Catalysed by glycerate dehydrogenase: F751_4756.
* 2-Phospho-D-glycerate <=> Phosphoenolpyruvate. 2-Phospho-D-glycerate <=> Phosphoenolpyruvate + H2O (R00658, EC 4.2.1.11). Catalysed by enolase 1/2/3: F751_0169.
* (3S)-3-Hydroxyadipyl-CoA <=> 3-Oxoadipyl-CoA. (3S)-3-Hydroxyadipyl-CoA + NAD+ <=> 3-Oxoadipyl-CoA + NADH + H+ (R06941, EC 1.1.1.157). Catalysed by 3-hydroxybutyryl-CoA dehydrogenase: F751_0744.
* Acetate <=> Acetyl-CoA. ATP + Acetate + CoA <=> AMP + Diphosphate + Acetyl-CoA (R00235, EC 6.2.1.1). Catalysed by acetyl-CoA synthetase: F751_3002.
* Formate + Tetrahydrofolate <=> 10-Formyltetrahydrofolate. Tetrahydrofolate + Formate + ATP <=> ADP + Orthophosphate + 10-Formyltetrahydrofolate (R00943, EC 6.3.4.3). Catalysed by formate--tetrahydrofolate ligase: F751_4575.
* 10-Formyltetrahydrofolate <=> 5,10-Methenyltetrahydrofolate. 5,10-Methenyltetrahydrofolate + H2O <=> 10-Formyltetrahydrofolate + H+ (R01655, EC 3.5.4.9). Catalysed by methylenetetrahydrofolate dehydrogenase (NADP+) / methenyltetrahydrofolate cyclohydrolase: F751_2873.
* 5,10-Methenyltetrahydrofolate <=> 5,10-Methylenetetrahydrofolate. 5,10-Methylenetetrahydrofolate + NADP+ <=> 5,10-Methenyltetrahydrofolate + NADPH (R01220, EC 1.5.1.5). Catalysed by methylenetetrahydrofolate dehydrogenase (NADP+) / methenyltetrahydrofolate cyclohydrolase: F751_2873.
* 5,10-Methylenetetrahydrofolate <=> 5-Methyltetrahydrofolate. 5-Methyltetrahydrofolate + NAD+ <=> 5,10-Methylenetetrahydrofolate + NADH + H+ (R07168, EC 1.5.1.54). Catalysed by methylenetetrahydrofolate reductase (NADH): F751_0672.
* (2R)-3-Sulfolactate <=> 3-Sulfopyruvate. (2R)-3-Sulfolactate + NAD+ <=> 3-Sulfopyruvate + NADH + H+ (R07136, EC 1.1.1.37). Catalysed by malate dehydrogenase: F751_0245; malate dehydrogenase: F751_1044, F751_2417, F751_6612.
* L-Aspartate <=> 4-Phospho-L-aspartate. ATP + L-Aspartate <=> ADP + 4-Phospho-L-aspartate (R00480, EC 2.7.2.4). Catalysed by aspartate kinase: F751_2085; bifunctional aspartokinase / homoserine dehydrogenase 1: F751_0982.
* 4-Phospho-L-aspartate <=> L-Aspartate 4-semialdehyde. L-Aspartate 4-semialdehyde + Orthophosphate + NADP+ <=> 4-Phospho-L-aspartate + NADPH + H+ (R02291, EC 1.2.1.11). Catalysed by aspartate-semialdehyde dehydrogenase: F751_3232.
* 3-Oxopropanoate <=> Acetyl-CoA. 3-Oxopropanoate + CoA + NAD+ <=> Acetyl-CoA + CO2 + NADH + H+ (R00705, EC 1.2.1.18, 1.2.1.27). Catalysed by malonate-semialdehyde dehydrogenase (acetylating) / methylmalonate-semialdehyde dehydrogenase: F751_3971.
* 3-Oxopropanoate <=> Acetyl-CoA. 3-Oxopropanoate + CoA + NADP+ <=> Acetyl-CoA + CO2 + NADPH + H+ (R00706, EC 1.2.1.18). Catalysed by malonate-semialdehyde dehydrogenase (acetylating) / methylmalonate-semialdehyde dehydrogenase: F751_3971.
* D-Fructose 6-phosphate <=> D-Fructose 1,6-bisphosphate. ATP + D-Fructose 6-phosphate <=> ADP + D-Fructose 1,6-bisphosphate (R00756, EC 2.7.1.11). Catalysed by 6-phosphofructokinase 1: F751_0280, F751_2691, F751_3282.
* Oxaloacetate <=> Phosphoenolpyruvate. ATP + Oxaloacetate <=> ADP + Phosphoenolpyruvate + CO2 (R00341, EC 4.1.1.49). Catalysed by phosphoenolpyruvate carboxykinase (ATP): F751_0641, F751_3693.
* (S)-Malate <=> Pyruvate + CO2. (S)-Malate + NADP+ <=> Pyruvate + CO2 + NADPH + H+ (R00216, EC 1.1.1.40). Catalysed by malate dehydrogenase (oxaloacetate-decarboxylating)(NADP+): F751_2637, F751_4339.
* Acetaldehyde <=> Acetate. Acetaldehyde + NAD+ + H2O <=> Acetate + NADH + H+ (R00710, EC 1.2.1.3). Catalysed by aldehyde dehydrogenase (NAD+): F751_2895, F751_3645, F751_5426.
* Glycolate <=> Glyoxylate. Glycolate + NADP+ <=> Glyoxylate + NADPH + H+ (R00465, EC 1.1.1.79). Catalysed by glyoxylate/succinic semialdehyde reductase: F751_5526.
* Glycolate <=> Glyoxylate. Glycolate + Oxygen <=> Glyoxylate + Hydrogen peroxide (R00475, EC 1.1.3.15). Catalysed by (S)-2-hydroxy-acid oxidase: F751_1325.
* Glycolate <=> Glyoxylate. Glycolate + NAD+ <=> Glyoxylate + NADH + H+ (R00717, EC 1.1.1.29). Catalysed by glycerate dehydrogenase: F751_4756.
* 3-Hydroxypropanoate <=> 3-Oxopropanoate. 3-Hydroxypropanoate + NAD+ <=> 3-Oxopropanoate + NADH + H+ (R01608, EC 1.1.1.59). Catalysed by 3-hydroxyisobutyrate/3-hydroxypropionate dehydrogenase: F751_4388.
* Succinate <=> Succinyl-CoA. ITP + Succinate + CoA <=> IDP + Orthophosphate + Succinyl-CoA (R00727, EC 6.2.1.4). Catalysed by succinyl-CoA synthetase alpha subunit: F751_2535; succinyl-CoA synthetase beta subunit: F751_0297.
* Fumarate + Acetoacetate <=> 4-Fumarylacetoacetate. Acetoacetate + Fumarate <=> 4-Fumarylacetoacetate + H2O (R01364, EC 3.7.1.2). Catalysed by fumarylacetoacetase: F751_0890.
* Pyruvate <=> Phosphoenolpyruvate. ATP + Pyruvate <=> ADP + Phosphoenolpyruvate (R00200, EC 2.7.1.40). Catalysed by pyruvate kinase: F751_0751, F751_1291, F751_1646, F751_3558, F751_4165.
* Pyruvate <=> Acetyl-CoA. Pyruvate + CoA + NAD+ <=> Acetyl-CoA + CO2 + NADH + H+ (R00209, EC 1.2.1.104). Catalysed by pyruvate dehydrogenase E1 component subunit alpha: F751_4985, F751_5868; pyruvate dehydrogenase E1 component subunit beta: F751_1964, F751_3851; dihydrolipoyl dehydrogenase: F751_2610, F751_3854; pyruvate dehydrogenase E2 component (dihydrolipoyllysine-residue acetyltransferase): F751_0647, F751_1664, F751_3504.
* (S)-3-Hydroxybutanoyl-CoA <=> Acetoacetyl-CoA. (S)-3-Hydroxybutanoyl-CoA + NADP+ <=> Acetoacetyl-CoA + NADPH + H+ (R01976, EC 1.1.1.157). Catalysed by 3-hydroxybutyryl-CoA dehydrogenase: F751_0744.
* L-Glutamate <=> L-Glutamine. 2 L-Glutamate + 2 Oxidized ferredoxin <=> L-Glutamine + 2-Oxoglutarate + 2 Reduced ferredoxin + 2 H+ (R00021, EC 1.4.7.1). Catalysed by glutamate synthase (ferredoxin): F751_5489.
* L-Glutamate <=> L-Glutamine. 2 L-Glutamate + NAD+ <=> L-Glutamine + 2-Oxoglutarate + NADH + H+ (R00093, EC 1.4.1.14). Catalysed by glutamate synthase (NADH): F751_6615.
* L-Glutamate <=> 2-Oxoglutarate. L-Glutamate + NAD+ + H2O <=> 2-Oxoglutarate + Ammonia + NADH + H+ (R00243, EC 1.4.1.3). Catalysed by glutamate dehydrogenase (NAD(P)+): F751_5080.
* 2-Oxoglutarate <=> Succinyl-CoA. 2-Oxoglutarate + CoA + NAD+ <=> Succinyl-CoA + CO2 + NADH + H+ (R08549, EC 1.2.1.105). Catalysed by 2-oxoglutarate dehydrogenase E1 component: F751_5431; dihydrolipoyl dehydrogenase: F751_2610, F751_3854; 2-oxoglutarate dehydrogenase E2 component (dihydrolipoamide succinyltransferase): F751_1292.
* L-Glutamate <=> 4-Aminobutanoate. L-Glutamate <=> 4-Aminobutanoate + CO2 (R00261, EC 4.1.1.15). Catalysed by glutamate decarboxylase: F751_6372.
* L-Glutamate <=> L-Glutamyl-tRNA(Glu). tRNA(Glu) + L-Glutamate + ATP <=> L-Glutamyl-tRNA(Glu) + Diphosphate + AMP (R05578, EC 6.1.1.17). Catalysed by glutamyl-tRNA synthetase: F751_1407, F751_4091.
* L-Glutamyl-tRNA(Glu) <=> (S)-4-Amino-5-oxopentanoate. L-Glutamyl-tRNA(Glu) + NADPH + H+ <=> (S)-4-Amino-5-oxopentanoate + tRNA(Glu) + NADP+ (R04109, EC 1.2.1.70). Catalysed by glutamyl-tRNA reductase: F751_5527.
* (S)-4-Amino-5-oxopentanoate <=> 5-Aminolevulinate. 5-Aminolevulinate <=> (S)-4-Amino-5-oxopentanoate (R02272, EC 5.4.3.8). Catalysed by glutamate-1-semialdehyde 2,1-aminomutase: F751_2870.
* Porphobilinogen <=> Hydroxymethylbilane. 4 Porphobilinogen + H2O <=> Hydroxymethylbilane + 4 Ammonia (R00084, EC 2.5.1.61). Catalysed by hydroxymethylbilane synthase: F751_6019.
* Uroporphyrinogen III <=> Precorrin 2. 2 S-Adenosyl-L-methionine + Uroporphyrinogen III <=> 2 S-Adenosyl-L-homocysteine + Precorrin 2 (R03194, EC 2.1.1.107). Catalysed by uroporphyrin-III C-methyltransferase: F751_6070.
* Isocitrate <=> 2-Oxoglutarate. Isocitrate + NAD+ <=> 2-Oxoglutarate + CO2 + NADH + H+ (R00709, EC 1.1.1.41). Catalysed by isocitrate dehydrogenase (NAD+): F751_3437.
* 3-Phospho-D-glycerate <=> 3-Phosphonooxypyruvate. 3-Phospho-D-glycerate + NAD+ <=> 3-Phosphonooxypyruvate + NADH + H+ (R01513, EC 1.1.1.95). Catalysed by D-3-phosphoglycerate dehydrogenase / 2-oxoglutarate reductase: F751_0057.
* D-Ribose 5-phosphate <=> 5-Phospho-alpha-D-ribose 1-diphosphate. ATP + D-Ribose 5-phosphate <=> AMP + 5-Phospho-alpha-D-ribose 1-diphosphate (R01049, EC 2.7.6.1). Catalysed by ribose-phosphate pyrophosphokinase: F751_6611.
* L-Serine <=> O-Acetyl-L-serine. L-Serine + Acetyl-CoA <=> O-Acetyl-L-serine + CoA (R00586, EC 2.3.1.30). Catalysed by serine O-acetyltransferase: F751_0702, F751_5827, F751_5828.
* Hydrogen sulfide + O-Acetyl-L-serine <=> Acetate + L-Cysteine. O-Acetyl-L-serine + Hydrogen sulfide <=> L-Cysteine + Acetate (R00897, EC 2.5.1.47). Catalysed by cysteine synthase: F751_0524, F751_1644, F751_3182, F751_4408.
* L-Serine <=> 5,10-Methylenetetrahydromethanopterin. L-Serine + 5,6,7,8-Tetrahydromethanopterin <=> 5,10-Methylenetetrahydromethanopterin + Glycine + H2O (R09099, EC 2.1.2.1). Catalysed by glycine hydroxymethyltransferase: F751_1892, F751_4739, F751_5333.
* 2-Phospho-D-glycerate <=> 3-Phospho-D-glycerate (R01518, EC 5.4.2.12). Catalysed by 2,3-bisphosphoglycerate-independent phosphoglycerate mutase: F751_1819, F751_5143.
* alpha-D-Glucose 6-phosphate <=> beta-D-Fructose 6-phosphate (R02740, EC 5.3.1.9). Catalysed by glucose-6-phosphate isomerase: F751_2229, F751_2400.
* Homogentisate <=> 4-Maleylacetoacetate. Homogentisate + Oxygen <=> 4-Maleylacetoacetate (R02519, EC 1.13.11.5). Catalysed by homogentisate 1,2-dioxygenase: F751_2557.
* S-(Hydroxymethyl)glutathione <=> S-Formylglutathione. S-(Hydroxymethyl)glutathione + NAD+ <=> S-Formylglutathione + NADH + H+ (R06983, EC 1.1.1.284). Catalysed by S-(hydroxymethyl)glutathione dehydrogenase / alcohol dehydrogenase: F751_6614.
* S-Formylglutathione <=> Formate. S-Formylglutathione + H2O <=> Formate + Glutathione (R00527, EC 3.1.2.12). Catalysed by S-formylglutathione hydrolase: F751_2269.
* D-Gluconic acid <=> 6-Phospho-D-gluconate. ATP + D-Gluconic acid <=> ADP + 6-Phospho-D-gluconate (R01737, EC 2.7.1.12). Catalysed by gluconokinase: F751_0782.
* L-Aspartate 4-semialdehyde <=> (2S,4S)-4-Hydroxy-2,3,4,5-tetrahydrodipicolinate. L-Aspartate 4-semialdehyde + Pyruvate <=> (2S,4S)-4-Hydroxy-2,3,4,5-tetrahydrodipicolinate + H2O (R10147, EC 4.3.3.7). Catalysed by 4-hydroxy-tetrahydrodipicolinate synthase: F751_6110.
* Xanthine <=> Urate. Xanthine + NAD+ + H2O <=> Urate + NADH + H+ (R02103, EC 1.17.1.4). Catalysed by xanthine dehydrogenase/oxidase: F751_6411.
* (S)-Allantoin <=> Allantoate. (S)-Allantoin + H2O <=> Allantoate (R02425, EC 3.5.2.5). Catalysed by allantoinase: F751_5023.
* Ammonia <=> L-Glutamine. ATP + L-Glutamate + Ammonia <=> ADP + Orthophosphate + L-Glutamine (R00253, EC 6.3.1.2). Catalysed by glutamine synthetase: F751_4338.
* (S)-Ureidoglycolate <=> Ammonia + CO2. (S)-Ureidoglycolate + H2O <=> Glyoxylate + 2 Ammonia + CO2 (R00469, EC 3.5.1.116). Catalysed by ureidoglycolate amidohydrolase: F751_5617.
* Allantoate <=> (S)-Ureidoglycine. Allantoate + H2O <=> (S)-Ureidoglycine + Ammonia + CO2 (R02423, EC 3.5.3.9). Catalysed by allantoate deiminase: F751_2527.
* (S)-Ureidoglycine <=> (S)-Ureidoglycolate. (S)-Ureidoglycine + H2O <=> (S)-Ureidoglycolate + Ammonia (R05554, EC 3.5.3.26). Catalysed by (S)-ureidoglycine aminohydrolase: F751_2384.
* Acrylic acid <=> Acrylamide. Acrylic acid + Ammonia <=> Acrylamide + H2O (R05551, EC 3.5.1.4). Catalysed by amidase: F751_2215.
* 3'-Phosphoadenylyl sulfate <=> Adenylyl sulfate. 3'-Phosphoadenylyl sulfate + H2O <=> Adenylyl sulfate + Orthophosphate (R00508, EC 3.1.3.7). Catalysed by 3'(2'), 5'-bisphosphate nucleotidase / inositol polyphosphate 1-phosphatase: F751_6258.
* Sulfite <=> Sulfate. Sulfite + Oxygen + H2O <=> Sulfate + Hydrogen peroxide (R00533, EC 1.8.3.1). Catalysed by sulfite oxidase: F751_1250.
* Sulfite <=> Adenylyl sulfate. AMP + Sulfite + Glutathione disulfide <=> Adenylyl sulfate + 2 Glutathione (R05717, EC 1.8.4.9). Catalysed by adenylyl-sulfate reductase (glutathione): F751_6755.
* O-Succinyl-L-homoserine + Hydrogen sulfide <=> L-Homocysteine + Succinate (R01288, EC 2.5.1.48). Catalysed by cystathionine gamma-synthase: F751_3191.
* Methanethiol <=> Hydrogen sulfide. Methanethiol + Oxygen + H2O <=> Hydrogen sulfide + Formaldehyde + Hydrogen peroxide (R01851, EC 1.8.3.4). Catalysed by methanethiol oxidase: F751_3374.
* Thiosulfate <=> Sulfite. Thiosulfate + Cyanide ion <=> Sulfite + Thiocyanate (R01931, EC 2.8.1.1). Catalysed by thiosulfate/3-mercaptopyruvate sulfurtransferase: F751_6366.
* D-Glucose 1-phosphate <=> UDP-glucose. UTP + D-Glucose 1-phosphate <=> Diphosphate + UDP-glucose (R00289, EC 2.7.7.64, 2.7.7.9). Catalysed by UTP--glucose-1-phosphate uridylyltransferase: F751_2708; UDP-sugar pyrophosphorylase: F751_3978.
* UDP-glucose <=> UDP-glucuronate. UDP-glucose + H2O + 2 NAD+ <=> UDP-glucuronate + 2 NADH + 2 H+ (R00286, EC 1.1.1.22). Catalysed by UDPglucose 6-dehydrogenase: F751_4076, F751_4077.
* O-Phospho-L-serine <=> L-Serine. O-Phospho-L-serine + H2O <=> L-Serine + Orthophosphate (R00582, EC 3.1.3.3). Catalysed by phosphoserine phosphatase: F751_2142.
* Ethanol <=> Acetaldehyde. Ethanol + NADP+ <=> Acetaldehyde + NADPH + H+ (R00746, EC 1.1.1.2). Catalysed by alcohol dehydrogenase (NADP+): F751_0238, F751_1623.
* Ethanol <=> Acetaldehyde. Ethanol + NAD+ <=> Acetaldehyde + NADH + H+ (R00754, EC 1.1.1.1). Catalysed by S-(hydroxymethyl)glutathione dehydrogenase / alcohol dehydrogenase: F751_6614.
* D-Fructose 1-phosphate <=> Glycerone phosphate. D-Fructose 1-phosphate <=> Glycerone phosphate + D-Glyceraldehyde (R02568, EC 4.1.2.13). Catalysed by fructose-bisphosphate aldolase, class I: F751_5518, F751_6011.
* alpha-D-Glucose <=> beta-D-Glucose (R01602, EC 5.1.3.3). Catalysed by aldose 1-epimerase: F751_6722.
* beta-D-Glucose <=> D-Glucono-1,5-lactone. beta-D-Glucose + NAD+ <=> D-Glucono-1,5-lactone + NADH + H+ (R01520, EC 1.1.1.47). Catalysed by glucose 1-dehydrogenase: F751_4696.
* beta-D-Glucose <=> D-Glucono-1,5-lactone. beta-D-Glucose + NADP+ <=> D-Glucono-1,5-lactone + NADPH + H+ (R01521, EC 1.1.1.47). Catalysed by glucose 1-dehydrogenase: F751_4696.
* beta-D-Glucose <=> beta-D-Glucose 6-phosphate. ATP + beta-D-Glucose <=> ADP + beta-D-Glucose 6-phosphate (R01600, EC 2.7.1.1). Catalysed by hexokinase: F751_3201.
* alpha-D-Glucose <=> alpha-D-Glucose 6-phosphate. ATP + alpha-D-Glucose <=> ADP + alpha-D-Glucose 6-phosphate (R01786, EC 2.7.1.1). Catalysed by hexokinase: F751_3201.
* D-Glucose 1-phosphate <=> alpha-D-Glucose 6-phosphate (R00959, EC 5.4.2.2). Catalysed by phosphoglucomutase: F751_4670.
* Benzoyl phosphate <=> Benzoate. Benzoyl phosphate + H2O <=> Benzoate + Orthophosphate (R01421, EC 3.6.1.7). Catalysed by acylphosphatase: F751_1705.
* D-Glucuronate <=> D-Glucuronate 1-phosphate. ATP + D-Glucuronate <=> ADP + D-Glucuronate 1-phosphate (R01476, EC 2.7.1.43). Catalysed by glucuronokinase: F751_1662.
* D-Glucuronate 1-phosphate <=> UDP-glucuronate. UTP + D-Glucuronate 1-phosphate <=> Diphosphate + UDP-glucuronate (R01381, EC 2.7.7.64). Catalysed by UDP-sugar pyrophosphorylase: F751_3978.
* Pyridoxine <=> Pyridoxal. Pyridoxine + NADP+ <=> Pyridoxal + NADPH + H+ (R01708, EC 1.1.1.65). Catalysed by pyridoxine 4-dehydrogenase: F751_5549.
* Pyridoxamine <=> Pyridoxal. Pyridoxamine + H2O + Oxygen <=> Pyridoxal + Ammonia + Hydrogen peroxide (R01710, EC 1.4.3.5). Catalysed by pyridoxal 5'-phosphate synthase / NAD(P)H-hydrate epimerase: F751_6603.
* Pyridoxine <=> Pyridoxal. Pyridoxine + Oxygen <=> Pyridoxal + Hydrogen peroxide (R01711, EC 1.4.3.5). Catalysed by pyridoxal 5'-phosphate synthase / NAD(P)H-hydrate epimerase: F751_6603.
* L-Homoserine <=> O-Phospho-L-homoserine. ATP + L-Homoserine <=> ADP + O-Phospho-L-homoserine (R01771, EC 2.7.1.39). Catalysed by homoserine kinase: F751_5187.
* O-Phospho-L-homoserine <=> L-Threonine. O-Phospho-L-homoserine + H2O <=> L-Threonine + Orthophosphate (R01466, EC 4.2.3.1). Catalysed by threonine synthase: F751_5189.
* L-Homoserine <=> L-Aspartate 4-semialdehyde. L-Homoserine + NAD+ <=> L-Aspartate 4-semialdehyde + NADH + H+ (R01773, EC 1.1.1.3). Catalysed by homoserine dehydrogenase: F751_4297; bifunctional aspartokinase / homoserine dehydrogenase 1: F751_0982.
* L-Homoserine <=> L-Aspartate 4-semialdehyde. L-Homoserine + NADP+ <=> L-Aspartate 4-semialdehyde + NADPH + H+ (R01775, EC 1.1.1.3). Catalysed by homoserine dehydrogenase: F751_4297; bifunctional aspartokinase / homoserine dehydrogenase 1: F751_0982.
* 6-Hydroxyhexanoic acid <=> Adipate semialdehyde. 6-Hydroxyhexanoic acid + NADP+ <=> Adipate semialdehyde + NADPH + H+ (R05231, EC 1.1.1.2). Catalysed by alcohol dehydrogenase (NADP+): F751_0238, F751_1623.
* LL-2,6-Diaminoheptanedioate <=> meso-2,6-Diaminoheptanedioate (R02735, EC 5.1.1.7). Catalysed by diaminopimelate epimerase: F751_4193.
* meso-2,6-Diaminoheptanedioate <=> L-Lysine. meso-2,6-Diaminoheptanedioate <=> L-Lysine + CO2 (R00451, EC 4.1.1.20). Catalysed by diaminopimelate decarboxylase: F751_5678.
* 3-Hydroxy-3-(4-methylpent-3-en-1-yl)glutaryl-CoA <=> 7-Methyl-3-oxo-6-octenoyl-CoA. 3-Hydroxy-3-(4-methylpent-3-en-1-yl)glutaryl-CoA <=> 7-Methyl-3-oxo-6-octenoyl-CoA + Acetate (R08090, EC 4.1.3.4). Catalysed by hydroxymethylglutaryl-CoA lyase: F751_0499.
* O-Phospho-L-serine <=> 3-Phosphonooxypyruvate. O-Phospho-L-serine + 2-Oxoglutarate <=> 3-Phosphonooxypyruvate + L-Glutamate (R04173, EC 2.6.1.52). Catalysed by phosphoserine aminotransferase: F751_5911.
* 2,3,4,5-Tetrahydrodipicolinate <=> (2S,4S)-4-Hydroxy-2,3,4,5-tetrahydrodipicolinate. 2,3,4,5-Tetrahydrodipicolinate + NAD+ + H2O <=> (2S,4S)-4-Hydroxy-2,3,4,5-tetrahydrodipicolinate + NADH + H+ (R04198, EC 1.17.1.8). Catalysed by 4-hydroxy-tetrahydrodipicolinate reductase: F751_1450.
* 2,3,4,5-Tetrahydrodipicolinate <=> (2S,4S)-4-Hydroxy-2,3,4,5-tetrahydrodipicolinate. 2,3,4,5-Tetrahydrodipicolinate + NADP+ + H2O <=> (2S,4S)-4-Hydroxy-2,3,4,5-tetrahydrodipicolinate + NADPH + H+ (R04199, EC 1.17.1.8). Catalysed by 4-hydroxy-tetrahydrodipicolinate reductase: F751_1450.
* Chloroacetaldehyde <=> Chloroacetic acid. Chloroacetaldehyde + NAD+ + H2O <=> Chloroacetic acid + NADH + H+ (R05286, EC 1.2.1.3). Catalysed by aldehyde dehydrogenase (NAD+): F751_2895, F751_3645, F751_5426.
* trans-3-Chloro-2-propene-1-ol <=> trans-3-Chloroallyl aldehyde. trans-3-Chloro-2-propene-1-ol + NAD+ <=> trans-3-Chloroallyl aldehyde + NADH + H+ (R05233, EC 1.1.1.1). Catalysed by S-(hydroxymethyl)glutathione dehydrogenase / alcohol dehydrogenase: F751_6614.
* trans-3-Chloroallyl aldehyde <=> trans-3-Chloroacrylic acid. trans-3-Chloroallyl aldehyde + H2O <=> trans-3-Chloroacrylic acid + 2 H+ (R05237, EC 1.2.1.3). Catalysed by aldehyde dehydrogenase (NAD+): F751_2895, F751_3645, F751_5426.
* cis-3-Chloro-2-propene-1-ol <=> cis-3-Chloroallyl aldehyde. cis-3-Chloro-2-propene-1-ol + NAD+ <=> cis-3-Chloroallyl aldehyde + NADH + H+ (R05234, EC 1.1.1.1). Catalysed by S-(hydroxymethyl)glutathione dehydrogenase / alcohol dehydrogenase: F751_6614.
* cis-3-Chloroallyl aldehyde <=> cis-3-Chloroacrylic acid. cis-3-Chloroallyl aldehyde + H2O <=> cis-3-Chloroacrylic acid + 2 H+ (R05238, EC 1.2.1.3). Catalysed by aldehyde dehydrogenase (NAD+): F751_2895, F751_3645, F751_5426.
* 1-Hydroxymethylnaphthalene <=> 1-Naphthaldehyde. 1-Hydroxymethylnaphthalene + NAD+ <=> 1-Naphthaldehyde + NADH + H+ (R06917, EC 1.1.1.1). Catalysed by S-(hydroxymethyl)glutathione dehydrogenase / alcohol dehydrogenase: F751_6614.
* (2-Naphthyl)methanol <=> 2-Naphthaldehyde. (2-Naphthyl)methanol + NAD+ <=> 2-Naphthaldehyde + NADH + H+ (R06927, EC 1.1.1.1). Catalysed by S-(hydroxymethyl)glutathione dehydrogenase / alcohol dehydrogenase: F751_6614.
* 2-Phenylacetamide <=> Phenylacetic acid. 2-Phenylacetamide + H2O <=> Phenylacetic acid + Ammonia (R02540, EC 3.5.1.4). Catalysed by amidase: F751_2215.
* Benzamide <=> Benzoate. Benzamide + H2O <=> Benzoate + Ammonia (R05590, EC 3.5.1.4). Catalysed by amidase: F751_2215.
* (R)-Lactate <=> Methylglyoxal. (R)-Lactate <=> Methylglyoxal + H2O (R09796, EC 4.2.1.130). Catalysed by D-lactate dehydratase: F751_5969.

[Other genes on the map]
* F751_2712: hypothetical protein [K15889; EC 3.1.1.-]

Name of this pathway: Microbial metabolism in diverse environments - Auxenochlorella protothecoides
KEGG pathway apro01120
Class: Pathway map

[Modules complete in this genome]
* Pentose phosphate pathway (Pentose phosphate cycle) (M00004)
* Pentose phosphate pathway, oxidative phase, glucose-6P => ribulose-5P (M00006)
* Pentose phosphate pathway, non-oxidative phase, fructose-6P => ribose-5P (M00007)
* CAM (Crassulacean acid metabolism), dark (M00168)
* Reductive pentose phosphate cycle (Calvin cycle) (M00165)
